SRR9275034.asm1 (Gibbons-Lab/2021_microbiome_course_data): Pyruvate metabolism
Organism: an organism or community that the file does not name
10 reactions and 13 genes.
The model file names no subsystems; reactions are grouped by the subsystem or pathway that their identifiers have in BiGG, VMH, KEGG or MetaCyc, so a group may be only a fragment of its pathway.

1. Acetate kinase, EC 2.7.2.1, 2.7.2.15
   Acetate + ATP ⇌ Acetyl phosphate + ADP  (cytosol)
   Genes: k141_34_138 or k141_43_36

2. Phosphotransacetylase, EC 2.3.1.8
   Acetyl-CoA + Phosphate ⇌ Acetyl phosphate + CoA  (cytosol)
   Genes: k141_43_35

3. Aldose reductase (acetol)
   Acetol cytosol + H+ + NADPH → (S)-Propane-1,2-diol + NADP+  (cytosol)
   Genes: k141_35_168 or k141_40_45 or k141_45_97

4. Lactate racemase, EC 5.1.2.1
   L-Lactate ⇌ D-Lactate  (cytosol)
   Genes: k141_40_92

5. D-lactate dehydrogenase, EC 1.1.1.28
   D-Lactate + NAD+ ⇌ H+ + NADH + Pyruvate  (cytosol)
   Genes: k141_35_157

6. Pyruvate formate lyase, EC 2.3.1.54
   CoA + Pyruvate → Acetyl-CoA + Formate  (cytosol)
   Genes: k141_0_48 or k141_40_221 or k141_40_222 or (k141_40_221 and k141_40_222)

7. Acetaldehyde dehydrogenase (acetylating), EC 1.2.1.10
   Acetaldehyde + CoA + NAD+ ⇌ Acetyl-CoA + H+ + NADH  (cytosol)
   Genes: k141_35_168

8. Sodium transport out via ABC system, EC 3.6.3.15, 3.6.3.7
   ATP [cytosol] + H2O [cytosol] + Sodium [cytosol] → ADP [cytosol] + H+ [cytosol] + Sodium [extracellular space] + Phosphate [cytosol]
   Genes: k141_40_168

9. Alcohol dehydrogenase  reverse rxn  acetaldehyde   ethanol, EC 1.1.1.1, 1.1.1.71
   Acetaldehyde + H+ + NADH ⇌ Ethanol + NAD+  (cytosol)
   Genes: k141_34_6

10. Alcohol dehydrogenase (ethanol), EC 1.1.1.1, 1.1.1.71
   Ethanol + NAD+ ⇌ Acetaldehyde + H+ + NADH  (cytosol)
   Genes: k141_34_6 or k141_35_168

Genes: k141_35_168, k141_34_138, k141_43_36, k141_34_6, k141_40_45, k141_45_97, k141_35_157, k141_40_92, k141_40_168, k141_0_48, k141_40_221, k141_40_222, k141_43_35